FNEB6-bin-3 (celawson87/reverseEcology): Inositol phosphate metabolism
Organism: an organism or community that the file does not name
6 reactions and 7 genes.
The model file names no subsystems; reactions are grouped by the subsystem or pathway that their identifiers have in BiGG, VMH, KEGG or MetaCyc, so a group may be only a fragment of its pathway.

- H2O + Inositol 1-phosphate -> Phosphate + L-Inositol in the cytosol. 1D myo Inositol 1 phosphate phosphohydrolase (EC 3.1.3.25), encoded by FNEB6-bin-3_CDS_1899.
- H2O + Phytate <-> Phosphate + H+ + Inositol 1,2,3,5,6-pentakisphosphate in the cytosol. myo inositol hexakisphosphate 4 phosphohydrolase (EC 3.1.3.26, 3.1.3.62), encoded by FNEB6-bin-3_CDS_2636 or FNEB6-bin-3_CDS_2125 or FNEB6-bin-3_CDS_1992.
- H2O + Inositol 4-phosphate -> Phosphate + L-Inositol in the cytosol. 1D myo Inositol 4 phosphate phosphohydrolase (EC 3.1.3.25), encoded by FNEB6-bin-3_CDS_1899.
- 2-Inosose -> H2O + DKDI in the cytosol. 2,4,6/3,5-Pentahydroxycyclohexanone hydro-lyase (EC 4.2.1.44), encoded by FNEB6-bin-3_CDS_1579.
- H2O + DKDI -> H+ + 5-Deoxy glucuronic acid in the cytosol. 3D 3 54 Trihydroxycyclohexane 1 2 dione acylhydrolase decyclizing (EC 3.7.1.-, 3.7.1.22), encoded by FNEB6-bin-3_CDS_1580.
- 5-Deoxy glucuronic acid <-> DKH in the cytosol. 5 Deoxy glucuranate isomerase (EC 5.3.1.-), encoded by FNEB6-bin-3_CDS_1581.

Genes: FNEB6-bin-3_CDS_1899, FNEB6-bin-3_CDS_1581, FNEB6-bin-3_CDS_2636, FNEB6-bin-3_CDS_2125, FNEB6-bin-3_CDS_1992, FNEB6-bin-3_CDS_1579, FNEB6-bin-3_CDS_1580